KBase model GCF_000179395.2: Synthesis and degradation of ketone bodies
Organism: Corynebacterium variabile DSM 44702
3 reactions and 5 genes.
The model file names no subsystems; reactions are grouped by the subsystem or pathway that their identifiers have in BiGG, VMH, KEGG or MetaCyc, so a group may be only a fragment of its pathway.

reaction | equation | compartment | EC | gene rule | PMID
acetyl-CoA:acetoacetyl-CoA C-acetyltransferase (thioester-hydrolysing, carboxymethyl-forming) | H2O + Acetyl-CoA + Acetoacetyl-CoA → CoA + H+ + HMG-CoA | cytosol | 2.3.3.10, 4.1.3.5 | CVAR_RS10385 | -
(S)-3-hydroxy-3-methylglutaryl-CoA acetoacetate-lyase (acetyl-CoA-forming) | HMG-CoA ⇌ Acetyl-CoA + Acetoacetate | cytosol | 4.1.3.4 | CVAR_RS10925 | -
succinyl-CoA:acetoacetate CoA-transferase | Succinyl-CoA + Acetoacetate ⇌ Succinate + Acetoacetyl-CoA | cytosol | 2.8.3.5 | (CVAR_RS04785 and CVAR_RS10910) or CVAR_RS10915 | -